Tryptophan metabolism in Geobacillus sp. (strain Y412MC52)
Subsystem of Path2Models BMID000000141119, a genome-scale metabolic model of Geobacillus sp. (strain Y412MC52). It holds 20 reactions and 37 genes.
The model assigns no subsystems; reactions are grouped by the KEGG pathway of their KEGG reaction, so a group may be only a fragment of its pathway. Arrows are two-way because the pipeline did not curate directions.

1. (S)-3-Hydroxybutanoyl-CoA hydro-lyase, EC 4.2.1.-, 4.2.1.116, 4.2.1.17, 4.2.1.55
   H2O + crotonoyl-CoA(4-) ⇌ (S)-3-hydroxybutanoyl-CoA(4-)  (intracellular)
   Genes: GYMC52_1994 or GYMC52_2723 or GYMC52_1408 or MetaCyc_GH52_1081_MONOMER or MetaCyc_GH52_1484_MONOMER or MetaCyc_GH52_1647_MONOMER or MetaCyc_GH52_1727_MONOMER or MetaCyc_GH52_1969_MONOMER or MetaCyc_GH52_2047_MONOMER or MetaCyc_GH52_2082_MONOMER or MetaCyc_GH52_2083_MONOMER or MetaCyc_GH52_2817_MONOMER or MetaCyc_GH52_2909_MONOMER
   KEGG R03026

2. (S)-3-Hydroxybutanoyl-CoA:NAD+ oxidoreductase, EC 1.1.1.157, 1.1.1.211, 1.1.1.35
   H(+) + NADH(2-) + acetoacetyl-CoA(4-) ⇌ (S)-3-hydroxybutanoyl-CoA(4-) + NAD(+)  (intracellular)
   Genes: GYMC52_3113 or GYMC52_1234 or GYMC52_1407 or GYMC52_1991 or GYMC52_3484
   KEGG R01975

3. 2-oxoadipate dehydrogenase complex, EC 1.2.1.52, 1.2.4.2, 1.8.1.4, 2.3.1.61
   CoA + 2-oxoadipate(2-) + NAD(+) ⇌ NADH(2-) + CO(2) + glutaryl-CoA(5-)  (intracellular)
   Genes: GYMC52_0923
   KEGG R01933

4. 2-Amino-3-carboxymuconate semialdehyde carboxy-lyase, EC 4.1.1.45
   2 H(+) + cis,cis-2-amino-3-(3-oxoprop-1-enyl)but-2-enedioate ⇌ CO(2) + 2-aminomuconic 6-semialdehyde  (intracellular)
   Genes: GYMC52_1421
   KEGG R04323

5. 2-Aminomuconate semialdehyde:NAD+ 6-oxidoreductase, EC 1.2.1.32
   H2O + 2-aminomuconic 6-semialdehyde + NAD(+) ⇌ 2 H(+) + NADH(2-) + 2-Aminomuconate  (intracellular)
   Genes: GYMC52_1423
   KEGG R03889

6. Indole-3-acetaldehyde:NAD+ oxidoreductase, EC 1.2.1.3
   H2O + indole-3-acetaldehyde + NAD(+) ⇌ 2 H(+) + NADH(2-) + indole-3-acetate  (intracellular)
   Genes: GYMC52_0375 or GYMC52_1435 or GYMC52_3326
   KEGG R02678

7. Indole-3-acetamide amidohydrolase, EC 3.5.1.4
   H2O + indole-3-acetamide ⇌ NH4(+) + indole-3-acetate  (intracellular)
   Genes: GYMC52_2250 or MetaCyc_GH52_326_MONOMER or MetaCyc_GH52_1390_MONOMER
   KEGG R03096

8. 3-Indoleacetonitrile aminohydrolase, EC 3.5.5.1
   H(+) + indole-3-acetonitrile + 2 H2O ⇌ H(+) + NH4(+) + indole-3-acetate  (intracellular)
   Genes: MetaCyc_GH52_944_MONOMER or MetaCyc_GH52_1415_MONOMER or MetaCyc_GH52_1979_MONOMER or MetaCyc_GH52_3663_MONOMER
   KEGG R03093

9. 5-Hydroxykynurenamine:oxygen oxidoreductase(deaminating)(flavin-containing), EC 1.4.3.4
   H2O + 5-hydroxykynurenamine + dioxygen ⇌ NH4(+) + H2O + hydrogen peroxide + quinoline-4,6-diol  (intracellular)
   Genes: GYMC52_0272
   KEGG R04908

10. 3-Hydroxykynurenamine:oxygen oxidoreductase(deaminating)(flavin-containing), EC 1.4.3.4
   dioxygen + 3-Hydroxykynurenamine ⇌ NH4(+) + hydrogen peroxide + quinoline-4,8-diol  (intracellular)
   Genes: GYMC52_0272
   KEGG R04907

11. 5-Hydroxytryptamine:oxygen oxidoreductase(deaminating)(flavin-containing), EC 1.4.3.21, 1.4.3.22, 1.4.3.4
   H(+) + H2O + serotonin + dioxygen ⇌ H(+) + (5-hydroxyindol-3-yl)acetaldehyde + NH4(+) + hydrogen peroxide  (intracellular)
   Genes: GYMC52_0272
   KEGG R02908

12. 5-Hydroxyindoleacetaldehyde:NAD+ oxidoreductase, EC 1.2.1.3
   2 H(+) + NADH(2-) + (5-hydroxyindol-3-yl)acetate ⇌ (5-hydroxyindol-3-yl)acetaldehyde + H2O + NAD(+)  (intracellular)
   Genes: GYMC52_0375 or GYMC52_1435 or GYMC52_3326
   KEGG R04903

13. 5-hydroxyindoleacetaldehyde:oxygen oxidoreductase, EC 1.2.3.1
   H(+) + (5-hydroxyindol-3-yl)acetate + hydrogen peroxide ⇌ (5-hydroxyindol-3-yl)acetaldehyde + H2O + dioxygen  (intracellular)
   Genes: GYMC52_0375 or GYMC52_1435 or GYMC52_3326
   KEGG R04904

14. Tryptamine:oxygen oxidoreductase(deaminating), EC 1.4.3.21, 1.4.3.22, 1.4.3.4
   H(+) + H2O + dioxygen + tryptaminium ⇌ H(+) + NH4(+) + hydrogen peroxide + indole-3-acetaldehyde  (intracellular)
   Genes: GYMC52_0272
   KEGG R02173

15. R02670, EC 1.11.1.21, 1.11.1.6
   2 H(+) + 2 hydrogen peroxide + 2 superoxide + Cinnavalininate ⇌ 2 3-hydroxyanthranilate + 4 dioxygen  (intracellular)
   Genes: GYMC52_1665
   KEGG R02670

16. Acetyl-CoA:acetyl-CoA C-acetyltransferase, EC 2.3.1.16, 2.3.1.9
   CoA + acetoacetyl-CoA(4-) ⇌ 2 acetyl-CoA(4-)  (intracellular)
   Genes: GYMC52_1412 or GYMC52_1626 or GYMC52_3485
   KEGG R00238

17. N-Formylanthranilate amidohydrolase, EC 3.5.1.9
   H2O + N-formylanthranilate ⇌ H(+) + anthranilate + formate  (intracellular)
   Genes: GYMC52_2315
   KEGG R00988

18. N-Formyl-L-kynurenine amidohydrolase, EC 3.5.1.9
   H(+) + L-kynurenine zwitterion + formate ⇌ N-formyl-L-kynurenine zwitterion + H2O  (intracellular)
   Genes: GYMC52_2315
   KEGG R01959

19. Aryl-formylamine amidohydrolase, EC 3.5.1.9
   H2O + 5-hydroxy-N-formylkynurenine ⇌ H(+) + 5-hydroxy-L-kynurenine + formate  (intracellular)
   Genes: GYMC52_2315
   KEGG R04911

20. R04293
   H2O + quinolinate(2-) ⇌ cis,cis-2-amino-3-(3-oxoprop-1-enyl)but-2-enedioate  (intracellular)
   KEGG R04293

Genes: GYMC52_3113, GYMC52_1234, GYMC52_1407, GYMC52_1991, GYMC52_3484, GYMC52_1994, GYMC52_2723, GYMC52_1408, MetaCyc_GH52_1081_MONOMER, MetaCyc_GH52_1484_MONOMER, MetaCyc_GH52_1647_MONOMER, MetaCyc_GH52_1727_MONOMER, MetaCyc_GH52_1969_MONOMER, MetaCyc_GH52_2047_MONOMER, MetaCyc_GH52_2082_MONOMER, MetaCyc_GH52_2083_MONOMER, MetaCyc_GH52_2817_MONOMER, MetaCyc_GH52_2909_MONOMER, GYMC52_1412, GYMC52_1626, GYMC52_3485, GYMC52_0272, GYMC52_2315, GYMC52_0923, GYMC52_1423, GYMC52_1421, GYMC52_0375, GYMC52_1435, GYMC52_3326, GYMC52_2250, MetaCyc_GH52_326_MONOMER, MetaCyc_GH52_1390_MONOMER, GYMC52_1665, MetaCyc_GH52_944_MONOMER, MetaCyc_GH52_1415_MONOMER, MetaCyc_GH52_1979_MONOMER, MetaCyc_GH52_3663_MONOMER